AGORA2 Bacillus cereus 03BB108: Propanoate metabolism
Organism: Bacillus cereus 03BB108
16 reactions and 40 genes.

1. 2-Hydroxybutyrate:NAD+ Oxidoreductase, EC 1.1.1.27
   2-Hydroxybutyrate + NAD+ <=> 2-Oxobutanoate + H+ + NADH  (cytosol)
   Genes: AK40_RS21370 or AK40_RS06480 or WP_000820659.1 or WP_001994538.1 or AK40_RS22085 or WP_000715326.1
   Rhea 36374; KEGG R01000; MetaNetX MNXR94796

2. 2-Oxobutanoate formate lyase, EC 2.3.1.54
   2-Oxobutanoate + CoA => Formate + Propanoyl-CoA  (cytosol)
   Genes: AK40_RS27140
   MetaNetX MNXR3938

3. 2-Methylcitrate Synthase, EC 2.3.3.5
   H2O + Oxaloacetate + Propanoyl-CoA => 2-methylcitrate(3-) + CoA + H+  (cytosol)
   Genes: AK40_RS08560 or AK40_RS30380
   Rhea 23783; KEGG R00931; MetaNetX MNXR101417

4. 2-methylcitrate dehydratase, EC 4.2.1.79
   2-methylcitrate(3-) => (Z)-but-2-ene-1,2,3-tricarboxylate + H2O  (cytosol)
   Genes: AK40_RS08565 or WP_000598114.1
   MetaNetX MNXR33677

5. 2-Methylisocitrate Dehydratase, EC 4.2.1.99
   (Z)-but-2-ene-1,2,3-tricarboxylate + H2O <=> (2S,3R)-3-hydroxybutane-1,2,3-tricarboxylate  (cytosol)
   Genes: AK40_RS14880
   MetaNetX MNXR3548

6. methylisocitrate lyase, EC 4.1.3.30
   (2S,3R)-3-hydroxybutane-1,2,3-tricarboxylate <=> Pyruvate + Succinate  (cytosol)
   Genes: AK40_RS08570
   MetaNetX MNXR3442

7. Malonyl CoA pyruvate carboxytransferase
   Malonyl-CoA + Pyruvate <=> Acetyl-CoA + Oxaloacetate  (cytosol)
   Genes: AK40_RS16235 or WP_000018862.1
   MetaNetX MNXR14578

8. S 2 Methyl 3 oxopropanoyl CoA pyruvate carboxyltransferase
   (S)-methylmalonyl-CoA(5-) + Pyruvate <=> Oxaloacetate + Propanoyl-CoA  (cytosol)
   Genes: WP_000018862.1 or AK40_RS16235
   MetaNetX MNXR84576

9. Propanoyl-CoA:acetyl-CoA C-acyltransferase
   choloyl-CoA(4-) + Propanoyl-CoA <=> 3alpha,7alpha,12alpha-trihydroxy-24-oxo-5beta-cholestan-26-oyl-CoA(4-) + CoA  (cytosol)
   Genes: WP_001084197.1

10. Phosphate acetyltransferase, EC 2.3.1.8
   phosphate + Propanoyl-CoA => CoA + Propanoyl phosphate  (cytosol)
   Genes: AK40_RS24100 or WP_001994924.1
   MetaNetX MNXR4501

11. Propionate kinase, EC 2.7.2.1
   ADP + Propanoyl phosphate <=> ATP + Propionate  (cytosol)
   Genes: WP_000034581.1 or AK40_RS20125
   MetaNetX MNXR4375

12. Acetate Coenzyme A Ligase (ADP-Forming), EC 6.2.1.13
   ATP + CoA + Propionate => ADP + phosphate + Propanoyl-CoA  (cytosol)
   Genes: unknown gene and AK40_RS20270
   MetaNetX MNXR95221

13. Acetoacetyl Coenzyme A:Acetate Coa-Transferase, EC 6.2.1.16
   Acetoacetate + ATP + CoA => Acetoacetyl-CoA + AMP + Diphosphate  (cytosol)
   Genes: AK40_RS09630 and (AK40_RS11605 or WP_000980186.1 or AK40_RS14940 or AK40_RS29120 or AK40_RS19515 or WP_001995419.1 or AK40_RS06505 or AK40_RS30230 or WP_001055162.1 or AK40_RS13920 or WP_000414737.1)
   Rhea 16120; KEGG R01357; MetaNetX MNXR95136

14. ATP:branched-chain-fatty-acid 1-phosphotransferase
   ATP + H+ + Isobutyrate, 2-Methylpropanoate <=> 2-Methylpropanoyl phosphate + ADP  (cytosol)
   Genes: WP_000692471.1 or WP_000448047.1

15. 2-Hydroxybutane-1,2,4-tricarboxylate hydro-lyase
   Homocitrate <=> H2O + cis-Homoaconitate (iAF692)  (cytosol)
   Genes: WP_000877695.1
   MetaNetX MNXR3441

16. 3-Oxopropanoate:NADP+ oxidoreductase (decarboxylating, CoA-acetylating)
   CoA + 3-oxopropanoate + NADP+ <=> H+ + Malonyl-CoA + NADPH  (cytosol)
   Genes: AK40_RS08970 or AK40_RS15770 or WP_000414849.1 or WP_001290630.1
   MetaNetX MNXR8994

Genes: AK40_RS21370, AK40_RS06480, WP_000820659.1, WP_001994538.1, AK40_RS22085, WP_000715326.1, AK40_RS09630, AK40_RS11605, WP_000980186.1, AK40_RS14940, AK40_RS29120, AK40_RS19515, WP_001995419.1, AK40_RS06505, AK40_RS30230, WP_001055162.1, AK40_RS13920, WP_000414737.1, AK40_RS20270, WP_000692471.1, WP_000448047.1, AK40_RS16235, WP_000018862.1, AK40_RS08565, WP_000598114.1, WP_000877695.1, AK40_RS08570, AK40_RS08560, AK40_RS30380, AK40_RS14880, AK40_RS08970, AK40_RS15770, WP_000414849.1, WP_001290630.1, AK40_RS27140, WP_000034581.1, AK40_RS20125, WP_001084197.1, AK40_RS24100, WP_001994924.1